Purine metabolism in Synechocystis sp. PCC 6803
Subsystem of Published model iJN678, a genome-scale metabolic model of Synechocystis sp. PCC 6803. It holds 2 reactions and 2 genes.
The model file names no subsystems; reactions are grouped by the subsystem or pathway that their identifiers have in BiGG, VMH, KEGG or MetaCyc, so a group may be only a fragment of its pathway.

1. adenine phosphoribosyltransferase, EC 2.4.2.7
   5-Amino-1-(5-Phospho-D-ribosyl)imidazole-4-carboxamide + Diphosphate <-> C04051 + 5-Phospho-alpha-D-ribose 1-diphosphate  (cytosplasm)
   Genes: sll1430

2. nucleoside-diphosphate kinase (ATP_IDP), EC 2.7.4.6
   ATP + IDP <-> ADP + ITP  (cytosplasm)
   Genes: sll1852